EMBL GEMs Rahnella aquatilis HX2: Fatty Acid Metabolism
Organism: Rahnella aquatilis HX2
3 reactions and 4 genes.
The model file names no subsystems; reactions are grouped by the subsystem or pathway that their identifiers have in BiGG, VMH, KEGG or MetaCyc, so a group may be only a fragment of its pathway.

reaction | equation | compartment | EC | gene rule | PMID
Fatty acid oxidation (tetradecanoate) | ATP + 7 CoA + 6 FAD + 6 H2O + 6 NAD+ + Tetradecanoate (n-C14:0) → 7 Acetyl-CoA + AMP + 6 FADH2 + 6 H+ + 6 NADH + Diphosphate | cytosol | - | WP_013575321.1 and WP_013577424.1 and WP_013577425.1 and WP_015689452.1 | -
Fatty acid oxidation (n-C16:0) | ATP + 8 CoA + 7 FAD + 7 H2O + Hexadecanoate (n-C16:0) + 7 NAD+ → 8 Acetyl-CoA + AMP + 7 FADH2 + 7 H+ + 7 NADH + Diphosphate | cytosol | - | WP_013575321.1 and WP_013577424.1 and WP_013577425.1 and WP_015689452.1 | -
Fatty acid oxidation (octadecanoate) | ATP + 9 CoA + 8 FAD + 8 H2O + 8 NAD+ + Octadecanoate (n-C18:0) → 9 Acetyl-CoA + AMP + 8 FADH2 + 8 H+ + 8 NADH + Diphosphate | cytosol | - | WP_013575321.1 and WP_013577424.1 and WP_013577425.1 and WP_015689452.1 | -